One subsystem of Path2Models BMID000000141170, a genome-scale metabolic model of Vibrio parahaemolyticus serotype O3:K6 (strain RIMD 2210633): 7 reactions and 12 genes.
The model assigns no subsystems; reactions are grouped by the KEGG pathway of their KEGG reaction, so a group may be only a fragment of its pathway. Arrows are two-way because the pipeline did not curate directions.

reaction | equation | compartment | EC | gene rule | PMID
dTDP-6-deoxy-L-talose:NADP+ 4-oxidoreductase | H(+) + dTDP-4-dehydro-6-deoxy-L-mannose(2-) + NADPH <-> NADP(+) + dTDP-6-deoxy-beta-L-mannose | intracellular | 1.1.1.133, 1.1.1.134 | VP_RS01100 [VP0224] or MetaCyc_GHK4_235_MONOMER | -
dTDP-4-dehydro-6-deoxy-D-glucose 3,5-epimerase | dTDP-4-dehydro-6-deoxy-L-mannose(2-) <-> dTDP-4-dehydro-6-deoxy-alpha-D-glucose | intracellular | 5.1.3.13 | rfbC [VP0229] or MetaCyc_GHK4_240_MONOMER | -
dTDPglucose 4,6-hydro-lyase | H2O + dTDP-4-dehydro-6-deoxy-alpha-D-glucose <-> dTDP-alpha-D-glucose | intracellular | 4.2.1.46 | rfbB [VP0222] or MetaCyc_GHK4_1370_MONOMER or MetaCyc_GHK4_233_MONOMER | -
dTTP:alpha-D-glucose-1-phosphate thymidylyltransferase | H(+) + diphosphate(3-) + dTDP-alpha-D-glucose <-> H(+) + dTTP(3-) + alpha-D-glucose 1-phosphate(2-) | intracellular | 2.7.7.24, 2.7.7.33 | rfbA [VP0223] or MetaCyc_GHK4_234_MONOMER | -
alpha-D-Glucose 1-phosphate 1,6-phosphomutase | beta-D-glucose 6-phosphate(2-) <-> alpha-D-glucose 1-phosphate(2-) | intracellular | 5.4.2.2, 5.4.2.5 | pgm [VP0839] | -
1D-myo-inositol-3-phosphate lyase (isomerizing) | beta-D-glucose 6-phosphate(2-) <-> 1D-myo-inositol 3-phosphate(2-) | intracellular | 5.5.1.4 | - | -
1D-myo-Inositol 3-phosphate phosphohydrolase | H2O + 1D-myo-inositol 3-phosphate(2-) <-> myo-inositol + phosphate | intracellular | 3.1.3.25 | suhB [VP0593] or MetaCyc_GHK4_612_MONOMER | -

Genes: suhB, MetaCyc_GHK4_612_MONOMER, VP_RS01100, MetaCyc_GHK4_235_MONOMER, rfbC, MetaCyc_GHK4_240_MONOMER, rfbB, MetaCyc_GHK4_1370_MONOMER, MetaCyc_GHK4_233_MONOMER, rfbA, MetaCyc_GHK4_234_MONOMER, pgm

Subsystem: Streptomycin biosynthesis